AGORA2 Staphylococcus aureus M1076: Pyruvate metabolism
Organism: Staphylococcus aureus M1076
22 reactions and 26 genes.

1. aldehyde dehydrogenase (aminoacetaldehyde, nad[c]) (AACGLYDH), EC 1.2.1.3
   Aminoacetaldehyde + H2O + NAD+ <-> Glycine + 2 H+ + NADH  (cytosol)
   Genes: U5I_RS12525 or U5I_RS11600
   MetaNetX MNXR27865

2. acetoin dehydrogenase (ACTD), EC 1.1.1.5
   (R)-Acetoin + NAD+ -> Diacetyl + H+ + NADH  (cytosol)
   Genes: U5I_RS16000
   MetaNetX MNXR15024

3. 2-Oxogluterate synthase (AKGS), EC 1.2.4.2, 1.8.1.4, 2.3.1.61
   CO2 + NADH + Succinyl-CoA -> 2-Oxoglutarate + CoA + NAD+  (cytosol)
   Genes: U5I_RS08675 or U5I_RS08670
   MetaNetX MNXR595

4. alcohol dehydrogenase (glycerol) (ALCD19), EC 1.1.1.1
   D-Glyceraldehyde + H+ + NADH <-> Glycerol + NAD+  (cytosol)
   Genes: U5I_RS16110 or U5I_RS04805
   MetaNetX MNXR68334

5. Dihydroxyacetone phosphotransferase (DHAPT), EC 2.7.1.121
   glycerone + Phosphoenolpyruvate -> Dihydroxyacetone phosphate + Pyruvate  (cytosol)
   Genes: U5I_RS05025 or U5I_RS05025 or U5I_RS05020 or U5I_RS05015
   MetaNetX MNXR1539

6. D-Lactate Dehydrogenase (LDH_D), EC 1.1.1.28
   D-lactate + NAD+ <-> H+ + NADH + Pyruvate  (cytosol)
   Genes: U5I_RS14485 or U5I_RS14665
   Rhea 16372; KEGG R00704; MetaNetX MNXR101037

7. pyruvate formate lyase (PFL), EC 2.3.1.54
   CoA + Pyruvate -> Acetyl-CoA + Formate  (cytosol)
   Genes: U5I_RS16490 or U5I_RS16495
   MetaNetX MNXR4175

8. acetaldehyde dehydrogenase (acetylating) (ACALD), EC 1.2.1.10
   Acetaldehyde + CoA + NAD+ <-> Acetyl-CoA + H+ + NADH  (cytosol)
   Genes: U5I_RS16110
   MetaNetX MNXR353

9. Acetyl-CoA:carbon-dioxide ligase (ADP-forming) (ACCOACL), EC 6.4.1.2
   Acetyl-CoA + Carboxybiotin-carboxyl-carrier protein -> Holocarboxylase (biotin covalent bound to Lys residue of apoC) + Malonyl-CoA  (cytosol)
   Genes: U5I_RS10360 and U5I_RS10355
   MetaNetX MNXR48676

10. phosphotransacetylase (PTAr), EC 2.3.1.8
   Acetyl-CoA + phosphate <-> Acetyl phosphate + CoA  (cytosol)
   Genes: U5I_RS04720
   MetaNetX MNXR4502

11. acetate kinase (ACKr), EC 2.7.2.1
   Acetate + ATP <-> Acetyl phosphate + ADP  (cytosol)
   Genes: U5I_RS10410
   MetaNetX MNXR390

12. acylphosphatase (2) (ACYP_2), EC 3.6.1.7
   Acetyl phosphate + H2O -> Acetate + H+ + phosphate  (cytosol)
   Genes: U5I_RS08630
   MetaNetX MNXR461

13. pyruvate oxidase (POX), EC 1.2.2.2
   H2O + Pyruvate + Ubiquinone-8 -> Acetate + CO2 + Ubiquinol-8  (cytosol)
   Genes: U5I_RS14565 or U5I_RS14565
   MetaNetX MNXR55841

14. pyruvate decarboxylase (PYRDC), EC 4.1.1.1
   H+ + Pyruvate -> Acetaldehyde + CO2  (cytosol)
   Genes: U5I_RS16305
   MetaNetX MNXR4550

15. Hydroxyacylglutathione Hydrolase (GLYOX), EC 3.1.2.6
   H2O + (R)-S-lactoylglutathionate(1-) -> Reduced glutathione + H+ + D-lactate  (cytosol)
   Genes: U5I_RS09615
   Rhea 25248; KEGG R01736; MetaNetX MNXR100353

16. D-Lactate dehydrogenase irreversible (D_LACD), EC 1.1.2.4, 1.1.2.5
   2 Ferricytochrome c + D-lactate -> 2 Ferrocytochrome C + 2 H+ + Pyruvate  (cytosol)
   Genes: U5I_RS14485 or U5I_RS14665
   MetaNetX MNXR68632

17. D-lactate dehydrogenase (LDH_D2), EC 1.1.2.4
   D-lactate + Ubiquinone-8 -> Pyruvate + Ubiquinol-8  (cytosol)
   Genes: U5I_RS14665 or U5I_RS14485
   MetaNetX MNXR69308

18. Lactaldehyde Dehydrogenase (LCADi), EC 1.2.1.22
   H2O + (S)-lactaldehyde + NAD+ -> 2 H+ + L-lactate + NADH  (cytosol)
   Genes: U5I_RS16205
   Rhea 14280; KEGG R01446; MetaNetX MNXR101018

19. L-Lactate dehydrogenase, irreversible (L_LACD)
   2 Ferricytochrome c + L-lactate -> 2 Ferrocytochrome C + 2 H+ + Pyruvate  (cytosol)
   Genes: U5I_RS16565 or U5I_RS14880

20. L-Lactate dehydrogenase (ubiquinone) (L_LACD2), EC 1.1.2.3
   L-lactate + Ubiquinone-8 -> Pyruvate + Ubiquinol-8  (cytosol)
   Genes: U5I_RS14880 or U5I_RS16565
   MetaNetX MNXR55668

21. L-Lactate dehydrogenase (menaquinone) (L_LACD3), EC 1.1.2.3
   L-lactate + Menaquinone 8 -> Menaquinol 8 + Pyruvate  (cytosol)
   Genes: U5I_RS16565 or U5I_RS14880
   MetaNetX MNXR69304

22. Malic Enzyme (NADP) (ME2), EC 1.1.1.40
   L-malate + NADP+ -> CO2 + NADPH + Pyruvate  (cytosol)
   Genes: U5I_RS10365
   Rhea 18256; KEGG R00216; MetaNetX MNXR101443

Genes: U5I_RS12525, U5I_RS11600, U5I_RS16110, U5I_RS10360, U5I_RS10355, U5I_RS10410, U5I_RS16000, U5I_RS08630, U5I_RS08675, U5I_RS08670, U5I_RS04805, U5I_RS05025, U5I_RS05020, U5I_RS05015, U5I_RS14485, U5I_RS14665, U5I_RS09615, U5I_RS16205, U5I_RS16565, U5I_RS14880, U5I_RS10365, U5I_RS16490, U5I_RS16495, U5I_RS14565, U5I_RS04720, U5I_RS16305